One subsystem of Listeria_monocytogenes_EGD-e_SEED_model (yw595/SEED), a genome-scale metabolic model of Listeria monocytogenes EGD: 3 reactions and 3 genes.

1. 2-methylpropanoyl-CoA:enzyme N6-(dihydrolipoyl)lysine, EC 2.3.1.168
   Dihydrolipoamide + Isobutyryl-CoA <=> CoA + S-(2-Methylpropionyl)-dihydrolipoamide  (cytosol)
   Genes: peg.1366

2. rxn07431, EC 1.2.4.4
   Lipoamide + 2-Methyl-1-hydroxypropyl-TPP <=> TPP + S-(2-Methylpropionyl)-dihydrolipoamide  (cytosol)
   Genes: peg.1364 and peg.1365

3. rxn07430, EC 1.2.4.4
   TPP + H+ + 3-Methyl-2-oxobutanoate => CO2 + 2-Methyl-1-hydroxypropyl-TPP  (cytosol)
   Genes: peg.1364 and peg.1365

Subsystem: Valine degradation